De Novo Triacylglycerol Biosynthesis TG(14:1(9Z)/16:1(9Z)/22:0) (SMP0095839, PW096862)

Organism: Drosophila melanogaster
Category: Metabolite Pathway / Metabolic

Description
A triglyceride (TG, triacylglycerol, TAG, or triacylglyceride) is an ester derived from glycerol and three fatty acids. Triglycerides are the main constituents of body fat in humans and other animals, as well as vegetable fat (Wikipedia). De novo biosynthesis of triglycerides is also known as the phosphatidic acid pathway. All membrane-localized enzymes are coloured dark green in the image. First, dihydroxyacetone phosphate (or glycerone phosphate) from glycolysis is used by the cytoplasmic enzyme glycerol-3-phosphate dehydrogenase [NAD(+)] to synthesize sn-glycerol 3-phosphate. Second, the mitochondrial outer membrane enzyme glycerol-3-phosphate acyltransferase esterifies an acyl-group to the sn-1 position of sn-glycerol 3-phosphate to form 1-acyl-sn-glycerol 3-phosphate (lysophosphatidic acid or LPA). The next three steps are localized to the endoplasmic reticulum membrane. The enzyme 1-acyl-sn-glycerol-3-phosphate acyltransferase converts LPA into phosphatidic acid (1,2-diacyl-sn-glycerol 3-phosphate) by esterifying an acyl-group to the sn-2 position of the glycerol backbone. Next, phosphatidate phosphatase catalyzes the conversion of phosphatidic acid into diacylglycerol. Last, the enzyme diacylglycerol O-acyltransferase synthesizes triacylglycerol from diacylglycerol and a fatty acyl-CoA.

Reactions and transport
1. NADH + Dihydroxyacetone phosphate + Hydrogen Ion => NAD + Glycerol 3-phosphate; catalyst: Glycerol-3-phosphate dehydrogenase [NAD(+)], cytoplasmic (Gpdh)
2. Myristoleoyl-CoA + Glycerol 3-phosphate => Coenzyme A + LPA(14:1(9Z)/0:0); catalyst: BcDNA.GH07066 (mino)
3. Transport: LPA(14:1(9Z)/0:0) [Mitochondrial Outer Membrane] => LPA(14:1(9Z)/0:0) [Endoplasmic Reticulum Membrane]
4. LPA(14:1(9Z)/0:0) + Palmitoleyl-CoA => Coenzyme A + PA(14:1(9Z)/16:1(9Z)); catalyst: 1-acyl-sn-glycerol-3-phosphate acyltransferase (Agpat1)
5. PA(14:1(9Z)/16:1(9Z)) + Water => Phosphate + DG(14:1(9Z)/16:1(9Z)/0:0); catalyst: Phosphatidate phosphatase (wun)
6. Docosanoyl-CoA + DG(14:1(9Z)/16:1(9Z)/0:0) => Coenzyme A + TG(14:1(9Z)/16:1(9Z)/22:0); catalyst: O-acyltransferase (CG8112)

Linked pathways
Glycolysis via Dihydroxyacetone phosphate

Proteins
Putative phosphatidate phosphatase (wun, Q9V576); BcDNA.GH07066 (mino, Q9Y137); O-acyltransferase (CG8112, Q8MYW9); 1-acyl-sn-glycerol-3-phosphate acyltransferase (Agpat1, Q9VYJ4); Glycerol-3-phosphate dehydrogenase [NAD(+)], cytoplasmic (Gpdh, Q9VML0)

Metabolites
Coenzyme A; DG(14:1(9Z)/16:1(9Z)/0:0); Dihydroxyacetone phosphate; Docosanoyl-CoA; Glycerol 3-phosphate; Hydrogen Ion; LPA(14:1(9Z)/0:0); Myristoleoyl-CoA; NAD; NADH; PA(14:1(9Z)/16:1(9Z)); Palmitoleyl-CoA; Phosphate; TG(14:1(9Z)/16:1(9Z)/22:0); Water

References
PMID 8944226, PMID 21676256, PMID 21985965, PMID 10731132, PMID 12537568, PMID 12537572, PMID 8985246